AGORA2 Enterococcus faecalis DS5: Arginine and proline metabolism
Organism: Enterococcus faecalis DS5
24 reactions and 42 genes.

- 5-Deoxyadenosine + Water => 5-deoxyribose + Adenine in the cytosol. 5-deoxyadenosine nuclosidase, no gene assigned.
- S-Adenosyl-L-methionine + proton => S-Adenosylmethioninamine + Carbon dioxide in the cytosol. Adenosylmethionine Decarboxylase (EC 4.1.1.50), no gene assigned.
- agmatinium(2+) + Water => N-Carbamoylputrescine + Ammonium in the cytosol. Agmantine deiminase (EC 3.5.3.12), encoded by WP_002364800.1 or EFEG_RS11360.
- L-arginine + Water => L-citrulline + Ammonium in the cytosol. Arginine deiminase (EC 3.5.3.6), encoded by (EFEG_RS09000 or WP_002356129.1) or (EFEG_RS09000 or WP_002356129.1).
- ATP + Carbon dioxide + Ammonium <=> ADP + Carbamoyl phosphate + 2 proton in the cytosol. Carbamate kinase (EC 2.7.2.2), encoded by EFEG_RS12955 or WP_002356592.1 or EFEG_RS11355 or WP_002355590.1 or EFEG_RS13510 or EFEG_RS08990.
- N(2)-acetyl-L-ornithine + Carbamoyl phosphate => N-Acetyl-L-citrulline + hydrogenphosphate in the cytosol. N-acetylornithine carbamoyltransferase (EC 2.1.3.9), encoded by WP_025186508.1 or EFEG_RS19425.
- 2-Oxoglutarate + erythro-4-hydroxy-L-glutamate(1-) => 4-hydroxy-2-oxoglutarate(2-) + L-glutamate in the cytosol. L-Erythro-4-Hydroxyglutamate:2-Oxoglutarate Aminotransferase (EC 2.6.1.1), encoded by EFEG_RS08945 or EFEG_RS10645 or EFEG_RS07695 or WP_002356794.1 or WP_002355768.1.
- 4-hydroxy-2-oxoglutarate(2-) <=> glyoxylate + Pyruvate in the cytosol. 2-dehydro-3-deoxy-phosphogluconate aldolase (EC 4.1.2.14), encoded by ((EFEG_RS12125 or EFEG_RS12790 or EFEG_RS16425) and (EFEG_RS16425 or WP_002365375.1 or EFEG_RS12790 or EFEG_RS12125)) or (EFEG_RS12125 or EFEG_RS12790 or WP_002365375.1 or EFEG_RS16425).
- ATP + L-glutamate => ADP + L-Glutamate 5-phosphate in the cytosol. glutamate 5-kinase (EC 2.7.2.11), encoded by 565643.5.524.peg.
- L-Glutamate 5-phosphate + proton + Nicotinamide adenine dinucleotide phosphate - reduced <=> L-Glutamate 5-semialdehyde + Nicotinamide adenine dinucleotide phosphate + hydrogenphosphate in the cytosol. Glutamate-5-semialdehyde dehydrogenase, reversible (EC 1.2.1.41), encoded by 565643.5.525.peg.
- N(2)-acetyl-L-ornithine + L-glutamate <=> N-acetyl-L-glutamate(2-) + Ornithine in the cytosol. ornithine transacetylase (EC 2.3.1.35), encoded by 565643.5.1360_17.peg or 565643.5.2009_17.peg.
- 4-Aminobutanoate + L-arginine <=> 4-Guanidinobutanoate + Ornithine in the cytosol. L-Arginine:glycine amidinotransferase, encoded by EFEG_RS09620.
- 4-Guanidinobutanoate + Water <=> 4-Aminobutanoate + Urea in the cytosol. 4-Guanidinobutanoate amidinohydrolase, encoded by EFEG_RS12935 or EFEG_RS17225 or EFEG_RS12990 or EFEG_RS17220.
- Ornithine => Ammonium + L-proline in the cytosol. ornithine cyclodeaminase (EC 4.3.1.12), encoded by 565643.5.1322.peg or 565643.5.451.peg.
- Nicotinamide adenine dinucleotide phosphate + L-proline <=> 1-Pyrroline-5-carboxylate + 2 proton + Nicotinamide adenine dinucleotide phosphate - reduced in the cytosol. L-ProlineNADP+ 5-oxidoreductase (EC 1.5.1.2), encoded by EFEG_RS10325 or WP_002362189.1 or WP_002355848.1 or EFEG_RS07920.
- Nicotinamide adenine dinucleotide + L-proline => 1-Pyrroline-5-carboxylate + 2 proton + Nicotinamide adenine dinucleotide - reduced in the cytosol. L-ProlineNAD+ 5-Oxidoreductase (EC 1.5.1.2, 1.5.99.8), encoded by WP_002355848.1 or EFEG_RS07920 or EFEG_RS10325 or WP_002362189.1.
- 2-Oxoglutarate + Ornithine => L-Glutamate 5-semialdehyde + L-glutamate in the cytosol. ornithine transaminase (EC 2.6.1.13), no gene assigned.
- gamma-glutamyl-gamma-butyraldehyde + Water + Nicotinamide adenine dinucleotide phosphate <=> gamma-glutamyl-gamma aminobutyric acid + 2 proton + Nicotinamide adenine dinucleotide phosphate - reduced in the cytosol. gamma-glutamyl-gamma aminobutyric acid dehydrogenase (EC 1.2.1.-), encoded by EFEG_RS17785 or WP_002399334.1.
- gamma-glutamyl-gamma-butyraldehyde + Water + Nicotinamide adenine dinucleotide <=> gamma-glutamyl-gamma aminobutyric acid + 2 proton + Nicotinamide adenine dinucleotide - reduced in the cytosol. Gamma-glutamyl-gamma aminobutyric acid dehydrogenase, NAD (EC 1.2.1.-), encoded by WP_002399334.1 or EFEG_RS17785.
- Glutathionylspermidine + Water => Reduced glutathione + Spermidine in the cytosol. Glutathionylspermidine amidase (EC 3.5.1.78), encoded by WP_002391515.1.
- Putrescine + Spermidine <=> trimethylenediaminium + Homospermidine in the cytosol. Spermidine:putrescine 4-aminobutyltransferase, encoded by WP_002358342.1 or WP_002398526.1.
- 2 Putrescine <=> Homospermidine + Ammonium in the cytosol. Putrescine:putrescine 4-aminobutyltransferase (ammonia-forming), encoded by WP_002358342.1 or WP_002398526.1.
- 5-Methylthioadenosine + Water => 5-Methylthio-D-ribose + Adenine in the cytosol. methylthioadenosine nucleosidase (EC 3.2.2.16), encoded by EFEG_RS14060 and EFEG_RS14060.
- 2 Water + 2 proton + N2-Succinyl-L-arginine => Carbon dioxide + 2 Ammonium + N2-Succinyl-L-ornithine in the cytosol. Succinylarginine dihydrolase (EC 2.6.1.69), encoded by EFEG_RS09000 or WP_002356129.1.

Genes: EFEG_RS12935, EFEG_RS17225, EFEG_RS12990, EFEG_RS17220, WP_025186508.1, EFEG_RS19425, WP_002364800.1, EFEG_RS11360, EFEG_RS09620, EFEG_RS09000, WP_002356129.1, EFEG_RS12955, WP_002356592.1, EFEG_RS11355, WP_002355590.1, EFEG_RS13510, EFEG_RS08990, EFEG_RS12125, EFEG_RS12790, EFEG_RS16425, WP_002365375.1, EFEG_RS08945, EFEG_RS10645, EFEG_RS07695, WP_002356794.1, WP_002355768.1, 565643.5.525.peg, EFEG_RS17785, WP_002399334.1, 565643.5.524.peg, WP_002391515.1, EFEG_RS14060, 565643.5.1322.peg, 565643.5.451.peg, 565643.5.1360_17.peg, 565643.5.2009_17.peg, EFEG_RS10325, WP_002362189.1, WP_002355848.1, EFEG_RS07920, WP_002358342.1, WP_002398526.1